AGORA2 Escherichia coli EC1856: Phenylpropanoid biosynthesis
Organism: Escherichia coli EC1856
4 reactions and 2 genes.

1. Coniferyl aldehyde:NADP oxidoreductase (CALDHOR)
   Coniferaldehyde + H2O + NADP+ <=> Ferulate + 2 H+ + NADPH  (cytosol)
   Genes: WP_001299679.1 or ECEC1856_RS17760

2. Coniferyl aldehyde:NAD oxidoreductase (CALDOR)
   Coniferaldehyde + H2O + NAD+ <=> Ferulate + 2 H+ + NADH  (cytosol)
   Genes: ECEC1856_RS17760 or WP_001299679.1

3. sinapoyl aldehyde:NADP oxidoreductase (SALDOR)
   H2O + NADP+ + Sinapaldehyde <=> 2 H+ + NADPH + Sinapate  (cytosol)
   Genes: ECEC1856_RS17760 or WP_001299679.1

4. sinapoyl aldehyde:NAD oxidoreductase (SPLALDOR)
   H2O + NAD+ + Sinapaldehyde <=> 2 H+ + NADH + Sinapate  (cytosol)
   Genes: WP_001299679.1 or ECEC1856_RS17760